One subsystem of iGC535_Phenol (abzuniga22/gem3), a genome-scale metabolic model of Nitrosomonas europaea: 5 reactions and 8 genes.

1. Alanyl aminopeptidase (cys-gly), EC 3.4.11.1, 3.4.11.2, 3.4.11.23
   H2O + Cys Gly → L-Cysteine + Glycine  (cytosol)
   Genes: (ALW85_RS03285) or (ALW85_RS02330)
   Note: Reaction included by getModelFromHomology

2. L-cysteine sulfinic acid desulfurase, EC 4.1.1.12, 4.4.1.1
   2 H+ + 3-Sulfino-L-alanine → L-Alanine + Sulfur dioxide  (cytosol)
   Genes: ALW85_RS07570
   Note: Reaction included by getModelFromHomology

3. Phosphoadenylyl-sulfate reductase (thioredoxin), EC 1.8.4.8
   Reduced thioredoxin + 3'-Phosphoadenylyl sulfate → 2 H+ + Sulfite + Oxidized thioredoxin + Adenosine 3',5'-bisphosphate  (cytosol)
   Genes: ALW85_RS04475 and ALW85_RS05390
   Note: Reaction included by getModelFromHomology

4. Sulfite reductase (NADPH2), EC 1.8.1.2
   5 H+ + 3 NADPH + Sulfite → 3 H2O + Hydrogen sulfide + 3 NADP+  (cytosol)
   Genes: (ALW85_RS04460) and (ALW85_RS04465)
   Note: Reaction included by getModelFromHomology

5. Phosphoadenylyl-sulfate reductase (glutaredoxin), EC 1.8.4.8
   Glutaredoxin (reduced) + 3'-Phosphoadenylyl sulfate → 2 H+ + Sulfite + Glutaredoxin (oxidized) + Adenosine 3',5'-bisphosphate  (cytosol)
   Genes: ALW85_RS04475 and ALW85_RS11555
   Note: Reaction included by getModelFromHomology

Subsystem: Cysteine Metabolism